One subsystem of ZS_bin_18_pep (JianfengLiu1/Biohydrogen_GEMs_iMeta), a genome-scale metabolic model of an organism or community that the file does not name: 8 reactions and 1 gene.
The model file names no subsystems; reactions are grouped by the subsystem or pathway that their identifiers have in BiGG, VMH, KEGG or MetaCyc, so a group may be only a fragment of its pathway.

1. Aminopeptidase (pro-gly)
   H2O + L-Prolinylglycine → Glycine + L-Proline  (cytosol)
   Genes: ZS_bin_18_GM000470
   Rhea 28799, 28800; MetaNetX MNXR95829

2. Acetylornithine transaminase, EC 2.6.1.11
   N2-Acetyl-L-ornithine + 2-Oxoglutarate ⇌ N-Acetyl-L-glutamate 5-semialdehyde + L-Glutamate  (cytosol)
   Rhea http://identifiers.org/rhea/18049,http://identifiers.org/rhea/18050,http://identifiers.org/rhea/18051,http://identifiers.org/rhea/18052

3. N-acetyl-g-glutamyl-phosphate reductase, EC 1.2.1.38
   N-Acetyl-L-glutamate 5-semialdehyde + NADP+ + Phosphate ⇌ N-Acetyl-L-glutamyl 5-phosphate + H+ + NADPH  (cytosol)
   Rhea http://identifiers.org/rhea/21588,http://identifiers.org/rhea/21589,http://identifiers.org/rhea/21590,http://identifiers.org/rhea/21591

4. Glutamate 5-kinase, EC 2.7.2.11
   ATP + L-Glutamate → ADP + L-Glutamate 5-phosphate  (cytosol)
   Rhea http://identifiers.org/rhea/14877,http://identifiers.org/rhea/14878,http://identifiers.org/rhea/14879,http://identifiers.org/rhea/14880

5. Glutamate-5-semialdehyde dehydrogenase, EC 1.2.1.41
   L-Glutamate 5-phosphate + H+ + NADPH → L-Glutamate 5-semialdehyde + NADP+ + Phosphate  (cytosol)
   Rhea http://identifiers.org/rhea/19541,http://identifiers.org/rhea/19542,http://identifiers.org/rhea/19543,http://identifiers.org/rhea/19544

6. L-glutamate 5-semialdehyde dehydratase (spontaneous)
   L-Glutamate 5-semialdehyde → 1-Pyrroline-5-carboxylate + H2O + H+  (cytosol)
   Rhea http://identifiers.org/rhea/28234,http://identifiers.org/rhea/28235,http://identifiers.org/rhea/28236,http://identifiers.org/rhea/28237

7. Pyrroline-5-carboxylate reductase, EC 1.5.1.2
   1-Pyrroline-5-carboxylate + 2 H+ + NADPH → NADP+ + L-Proline  (cytosol)
   Rhea http://identifiers.org/rhea/14109,http://identifiers.org/rhea/14110,http://identifiers.org/rhea/14111,http://identifiers.org/rhea/14112

8. Argininosuccinate lyase, EC 4.3.2.1
   N(omega)-(L-Arginino)succinate ⇌ L-Arginine + Fumarate  (cytosol)
   Rhea http://identifiers.org/rhea/24020,http://identifiers.org/rhea/24021,http://identifiers.org/rhea/24022,http://identifiers.org/rhea/24023

Subsystem: Arginine and proline metabolism